One subsystem of FuL1_transposed_filled_constrained (YahyaFarooqi/AntiGEM), a genome-scale metabolic model of Bacillus subtilis subsp. subtilis str. 168: 7 reactions and 9 genes.
The model file names no subsystems; reactions are grouped by the subsystem or pathway that their identifiers have in BiGG, VMH, KEGG or MetaCyc, so a group may be only a fragment of its pathway.

1. B-ketoacyl synthetase (Iso-C14:0), EC 2.3.1.41
   14 H+ + Isobutyryl-CoA + 5 Malonyl CoA + 10 NADPH -> 5 CO2 + 6 CoA + Fatty acid (Iso-C14:0) + 4 H2O + 10 NADP+  (cytosol)
   Genes: (fabD and fabF and fabG and fabHA and fabI and ycsD) or (fabD and fabF and fabG and fabHB and fabL and fabZ)
   MetaNetX MNXR100907

2. B-ketoacyl synthetase (octadecanoate), EC 2.3.1.41
   Acetyl-CoA + 23 H+ + 8 Malonyl CoA + 16 NADPH -> 8 CO2 + 9 CoA + 7 H2O + 16 NADP+ + Octadecanoate (n-C18:0)  (cytosol)
   Genes: (fabD and fabF and fabG and fabHA and fabI and ycsD) or (fabD and fabF and fabG and fabHB and fabL and fabZ)
   MetaNetX MNXR100911

3. B-ketoacyl synthetase (Iso-C15:0), EC 2.3.1.41
   14 H+ + Isovaleryl-CoA + 5 Malonyl CoA + 10 NADPH -> 5 CO2 + 6 CoA + Fatty acid (Iso-C15:0) + 4 H2O + 10 NADP+  (cytosol)
   Genes: (fabD and fabF and fabG and fabHB and fabL and fabZ) or (fabD and fabF and fabG and fabHA and fabI and ycsD)
   MetaNetX MNXR100919

4. B-ketoacyl synthetase (Anteiso-C15:0), EC 2.3.1.41
   2-Methylbutanoyl-CoA + 14 H+ + 5 Malonyl CoA + 10 NADPH -> 5 CO2 + 6 CoA + Fatty acid (Anteiso-C15:0) + 4 H2O + 10 NADP+  (cytosol)
   Genes: (fabD and fabF and fabG and fabHA and fabI and ycsD) or (fabD and fabF and fabG and fabHB and fabL and fabZ)
   MetaNetX MNXR100920

5. B-ketoacyl synthetase (Iso-C16:0), EC 2.3.1.41
   17 H+ + Isobutyryl-CoA + 6 Malonyl CoA + 12 NADPH -> 6 CO2 + 7 CoA + Fatty acid (iso-C16:0) + 5 H2O + 12 NADP+  (cytosol)
   Genes: (fabD and fabF and fabG and fabHA and fabI and ycsD) or (fabD and fabF and fabG and fabHB and fabL and fabZ)
   MetaNetX MNXR100922

6. B-ketoacyl synthetase (Iso-C17:0), EC 2.3.1.41
   17 H+ + Isovaleryl-CoA + 6 Malonyl CoA + 12 NADPH -> 6 CO2 + 7 CoA + Fatty acid (Iso-C17:0) + 5 H2O + 12 NADP+  (cytosol)
   Genes: (fabD and fabF and fabG and fabHA and fabI and ycsD) or (fabD and fabF and fabG and fabHB and fabL and fabZ)
   MetaNetX MNXR100909

7. B-ketoacyl synthetase (Anteiso-C17:0), EC 2.3.1.41
   2-Methylbutanoyl-CoA + 17 H+ + 6 Malonyl CoA + 12 NADPH -> 6 CO2 + 7 CoA + Fatty acid (Anteiso-C17:0) + 5 H2O + 12 NADP+  (cytosol)
   Genes: (fabD and fabF and fabG and fabI and ycsD) or (fabD and fabF and fabG and fabHB and fabL and fabZ)
   MetaNetX MNXR100910

Genes: fabD, fabF, fabG, fabHA, fabI, ycsD, fabHB, fabL, fabZ

Subsystem: Fatty acid synthesis